model_spneumoniaeR6 (BioSystemsUM/BioISO): Riboflavin metabolism
Organism: an organism or community that the file does not name
5 reactions and 4 genes.

reaction | equation | compartment | EC | gene rule | PMID
R07281_C3_cytop: D-Ribulose5-phosphate=>L-3,4-Dihydroxybutan-2-one4-phosphate+Formate | D-Ribulose 5-phosphate => Formate + L-3,4-Dihydroxybutan-2-one 4-phosphate | cytoplasmic | 4.1.99.12 | ribA [spr0162] | -
R04457_C3_cytop: 5-Amino-6-(1-D-ribitylamino)uracil+L-3,4-Dihydroxybutan-2-one4-phosphate=>6,7-Dimethyl-8-(D-ribityl)lumazine+2H2O+Orthophosphate | L-3,4-Dihydroxybutan-2-one 4-phosphate + 5-Amino-6-(1-D-ribitylamino)uracil => 2 H2O + 6,7-Dimethyl-8-(D-ribityl)lumazine + Orthophosphate | cytoplasmic | 2.5.1.78 | ribH [spr0161] | -
R00066_C3_cytop: 26,7-Dimethyl-8-(D-ribityl)lumazine=>Riboflavin+5-Amino-6-(1-D-ribitylamino)uracil | 2 6,7-Dimethyl-8-(D-ribityl)lumazine => Riboflavin + 5-Amino-6-(1-D-ribitylamino)uracil | cytoplasmic | 2.5.1.9 | ribC [spr0163] | -
R00549_C3_cytop: ATP+Riboflavin=>ADP+FMN | ATP + Riboflavin => ADP + FMN | cytoplasmic | 2.7.1.26 | mreA [spr1017] | -
R00161_C3_cytop: ATP+FMN=>Diphosphate+FAD | ATP + FMN => FAD + Diphosphate | cytoplasmic | 2.7.7.2 | mreA [spr1017] | -

Genes: ribA, ribH, mreA, ribC